AGORA2 Enterococcus faecium TX0133A: Flavonoid, isoflavonoid, and polyphenol metabolism
Organism: Enterococcus faecium TX0133A
15 reactions and 16 genes.

1. S-Adenosyl-L-methionine:zymosterol C-methyltransferase
   S-Adenosyl-L-methionine + zymosterol <-> S-Adenosyl-L-homocysteine + Fecosterol + H+  (cytosol)
   Genes: WP_002296600.1 or WP_002294416.1 or HMPREF9523_RS05340

2. S-Adenosyl-L-methionine:bergaptol O-methyltransferase
   S-Adenosyl-L-methionine + Bergaptol <-> S-Adenosyl-L-homocysteine + Bergapten + H+  (cytosol)
   Genes: E6A31_RS11835 [WP_002286175.1]

3. S-Adenosyl-L-methionine: Cycloartenol Methyltransferase
   S-Adenosyl-L-methionine + Cycloartenol <-> 24-Methylenecycloartanol + S-Adenosyl-L-homocysteine + H+  (cytosol)
   Genes: HMPREF9523_RS05340 or WP_002294416.1 or WP_002296600.1

4. S-Adenosyl-L-methionine:5,7,4-trihydroxyflavone 4-O-methyltransferase
   S-Adenosyl-L-methionine + Apigenin <-> Acacetin + S-Adenosyl-L-homocysteine + H+  (cytosol)
   Genes: HMPREF9523_RS02285 or WP_002322236.1

5. hydroxycinnamoyl-CoA:anthocyanidin 3,5-diglucoside 5-O-glucoside-6-O-hydroxycinnamoyltransferase
   Caffeoyl-CoA + Pelargonidin 3,5-di-beta-D-glucoside <-> CoA + H+ + Pelargonidin 3-glucoside 5-caffeoylglucoside  (cytosol)
   Genes: HMPREF9523_RS07595

6. hydroxycinnamoyl-CoA:anthocyanidin 3,5-diglucoside 5-O-glucoside-6-O-hydroxycinnamoyltransferase
   Caffeoyl-CoA + Delphinidin 3,5-diglucoside <-> CoA + Delphinidin 3-glucoside 5-caffoyl-glucoside + H+  (cytosol)
   Genes: HMPREF9523_RS07595

7. hydroxycinnamoyl-CoA:anthocyanidin 3,5-diglucoside 5-O-glucoside-6-O-hydroxycinnamoyltransferase
   4-coumaroyl-CoA(4-) + Pelargonidin 3,5-di-beta-D-glucoside <-> Pelargonidin 3-O-beta-D-glucoside 5-O-(6-coumaroyl-beta-D-glucoside) + CoA  (cytosol)
   Genes: HMPREF9523_RS07595

8. hydroxycinnamoyl-CoA:anthocyanidin 3,5-diglucoside 5-O-glucoside-6-O-hydroxycinnamoyltransferase
   4-coumaroyl-CoA(4-) + Delphinidin 3,5-diglucoside <-> Delphinidin 3-O-beta-D-glucoside 5-O-(6-coumaroyl-beta-D-glucoside) + CoA  (cytosol)
   Genes: HMPREF9523_RS07595

9. hydroxycinnamoyl-CoA:anthocyanidin 3,5-diglucoside 5-O-glucoside-6-O-hydroxycinnamoyltransferase
   Caffeoyl-CoA + Cyanin <-> Cyanidin 3-glucoside 5-caffeoylglucoside + CoA + H+  (cytosol)
   Genes: HMPREF9523_RS07595

10. hydroxycinnamoyl-CoA:anthocyanidin 3,5-diglucoside 5-O-glucoside-6-O-hydroxycinnamoyltransferase
   4-coumaroyl-CoA(4-) + Cyanin <-> Cyanidin 3-O-beta-D-glucoside 5-O-(6-coumaroyl-beta-D-glucoside) + CoA  (cytosol)
   Genes: HMPREF9523_RS07595

11. (R)-mandelate:NAD+ 2-oxidoreductase
   NAD+ + (R)-Mandelate <-> Benzoylformate + H+ + NADH  (cytosol)
   Genes: HMPREF9523_RS00410 or E6A31_RS02070 [WP_002286873.1]

12. (R)-(+)-Citronellal:NAD+ Oxidoreductase
   H2O + NAD+ + (R)-(+)-Citronellal <-> Citronellate + 2 H+ + NADH  (cytosol)
   Genes: HMPREF9523_RS00410 or E6A31_RS02070 [WP_002286873.1]

13. (S)-(-)-Citronellal:NAD+ Oxidoreductase
   H2O + NAD+ + (S)-3,7-Dimethyloct-6-enal <-> Citronellate + 2 H+ + NADH  (cytosol)
   Genes: E6A31_RS02070 [WP_002286873.1] or HMPREF9523_RS00410

14. violaxanthin-neoxanthin isomerase (epoxide-opening)
   Violaxanthin <-> Neoxanthin  (cytosol)
   Genes: E6A31_RS02800 [WP_002296174.1] or HMPREF9523_RS01730 or E6A31_RS05855 [WP_002289120.1] or HMPREF9523_RS01280 or E6A31_RS07370 [WP_002295197.1] or HMPREF9523_RS05105 or WP_002289593.1

15. violaxanthin-neoxanthin isomerase (epoxide-opening)
   9-cis-Neoxanthin <-> 9-cis-Violaxanthin  (cytosol)
   Genes: WP_002289593.1 or E6A31_RS07370 [WP_002295197.1] or HMPREF9523_RS05105 or E6A31_RS02800 [WP_002296174.1] or HMPREF9523_RS01730 or E6A31_RS05855 [WP_002289120.1] or HMPREF9523_RS01280

Genes: WP_002296600.1, WP_002294416.1, HMPREF9523_RS05340, E6A31_RS11835, HMPREF9523_RS07595, HMPREF9523_RS00410, E6A31_RS02070, HMPREF9523_RS02285, WP_002322236.1, E6A31_RS02800, HMPREF9523_RS01730, E6A31_RS05855, HMPREF9523_RS01280, E6A31_RS07370, HMPREF9523_RS05105, WP_002289593.1